NP_bin_60_pep (JianfengLiu1/Biohydrogen_GEMs_iMeta): Exchange and demand reactions
Organism: an organism or community that the file does not name
7 reactions.

Boundary reactions, extracellular space, both ways: 2-Oxobutanoate; Myo-Inositol; Propanoyl phosphate; D-tartrate; Alpha,alpha'-Trehalose 6-phosphate.

Boundary reactions, cytosol, leaves the system: 5-Methylthio-5-deoxy-D-ribulose 1-phosphate; 4-Hydroxy-benzyl alcohol.